Bacterial secretion system - Legionella pneumophila subsp. pneumophila ATCC 43290 (serogroup 12)
KEGG pathway lpe03070
Organism: Legionella pneumophila subsp. pneumophila ATCC 43290 (serogroup 12) (Prokaryotes > Bacteria > other Gammaproteobacteria > Legionella)
Genes are placed on KEGG's reference pathway by orthology. The organism may not use every step.
Class: Environmental Information Processing > Membrane transport

Gram-negative bacteria secrete a wide range of proteins whose functions include biogenesis of organelles, such as pilli and flagella, nutrient acquisition, virulence, and efflux of drugs and other toxins. Six distinct secretion systems have been shown to mediate protein export through the inner and outer membranes of Gram-negative bacteria. These pathways are highly conserved throughout the Gram-negative bacterial species. In Gram-positive bacteria, secreted proteins are commonly translocated across the single membrane by the Sec pathway or the two-arginine (Tat) pathway.

## Genes
  lp12_0708: outer membrane protein TolC [K12340]
  lp12_2914: outer membrane efflux protein [K12340]
  lp12_1258: type II protein secretion LspD [K02453]
  lp12_0916: hypothetical protein [K02452]
  lp12_1301: type II protein secretion LspF [K02455]
  lp12_1300: type II protein secretion LspG [K02456]
  lp12_1299: general secretion pathway protein LspH [K02457]
  lp12_1298: general secretion pathway protein LspI [K02458]
  lp12_1297: general secretion pathway protein LspJ [K02459]
  lp12_1296: general secretion pathway protein LspK [K02460]
  lp12_1813: general secretion pathway protein L [K02461]
  lp12_1814: putative general secretion pathway protein M-type YghD [K02462]
  lp12_1257: type II secretory pathway protein E [K02454; EC 7.4.2.8]
  lp12_1941: protein export protein SecD [K03072]
  lp12_1940: protein export protein SecF [K03074]
  lp12_0317: hypothetical protein [K03073]
  lp12_2782: preprotein translocase, SecG subunit [K03075]
  lp12_0350: preprotein translocase SecY [K03076]
  lp12_1942: transmembrane protein YajC, preprotein translocase subunit [K03210]
  lp12_2994: inner membrane protein, 60 kDa [K03217]
  lp12_1401: preprotein translocase, secretion protein SecA [K03070; EC 7.4.2.8]
  lp12_2663: cell division membrane protein FtsY [K03110]
  lp12_2300: protein export protein SecB [K03071]
  lp12_0403: signal recognition particle protein Ffh [K03106; EC 3.6.5.4]
  lp12_2894: sec-independent protein translocase TatB [K03117]
  lp12_2919: sec-independent (periplasmic) protein translocase protein TatC [K03118]
